Lactobacillus paracasei subsp. paracasei Lpp123 (Tjmoutinho/Lactobacillus): Arginine and proline metabolism
Organism: Lacticaseibacillus paracasei subsp. paracasei Lpp123
11 reactions and 11 genes.
The model file names no subsystems; reactions are grouped by the subsystem or pathway that their identifiers have in BiGG, VMH, KEGG or MetaCyc, so a group may be only a fragment of its pathway.

1. ATP:L-glutamate 5-phosphotransferase, EC 2.7.2.11
   ATP + L-Glutamate ⇌ ADP + L-Glutamyl 5-phosphate  (cytosol)
   Genes: 1256201_._3_._peg_._1087

2. L-glutamate-5-semialdehyde:NADP+ 5-oxidoreductase (phosphorylating), EC 1.2.1.41
   NADPH + H+ + L-Glutamyl 5-phosphate → NADP + Phosphate + L-Glutamate5-semialdehyde  (cytosol)
   Genes: 1256201_._3_._peg_._1388

3. L-glutamate 5-semialdehyde dehydratase (spontaneous)
   L-Glutamate5-semialdehyde → H2O + H+ + 1-Pyrroline-5-carboxylate  (cytosol)

4. L-Proline:NADP+ 5-oxidoreductase, EC 1.5.1.2
   NADP + L-Proline ⇌ NADPH + 2 H+ + 1-Pyrroline-5-carboxylate  (cytosol)
   Genes: 1256201_._3_._peg_._2033

5. L-Proline:NAD+ 5-oxidoreductase, EC 1.5.1.2
   NAD + L-Proline ⇌ NADH + 2 H+ + 1-Pyrroline-5-carboxylate  (cytosol)
   Genes: 1256201_._3_._peg_._2033

6. gamma-glutamyl-gamma aminobutyric acid dehydrogenase, EC 1.2.1.-
   H2O + NADP + gamma-glutamyl-gamma-butyraldehyde → NADPH + 2 H+ + gamma-Glutamyl-GABA  (cytosol)
   Genes: 1256201_._3_._peg_._287

7. 4-aminobutanal:NAD+ 1-oxidoreductase, EC 1.2.1.-, 1.2.1.19, 1.2.1.3
   H2O + NAD + 4-Aminobutanal → NADH + 2 H+ + GABA  (cytosol)
   Genes: 1256201_._3_._peg_._287 or (1256201_._3_._peg_._349 or 1256201_._3_._peg_._350)

8. L-Arginine:4-aminobutanoate amidinotransferase, EC 2.1.4.1
   L-Arginine + GABA ⇌ Ornithine + 4-Guanidinobutanoate  (cytosol)
   Genes: 1256201_._3_._peg_._1951

9. L-ornithine carboxy-lyase (putrescine-forming), EC 4.1.1.17
   Ornithine + H+ → CO2 + Putrescine  (cytosol)
   Genes: 1256201_._3_._peg_._1788 or (1256201_._3_._peg_._1859 or 1256201_._3_._peg_._1860)

10. L-ornithine ammonia-lyase (cyclizing; L-proline-forming), EC 4.3.1.12
   Ornithine ⇌ NH3 + L-Proline  (cytosol)
   Genes: 1256201_._3_._peg_._723

11. rxn05126, EC 1.2.1.-
   H2O + NAD + gamma-glutamyl-gamma-butyraldehyde → NADH + 2 H+ + gamma-Glutamyl-GABA  (cytosol)
   Genes: 1256201_._3_._peg_._287

Genes: 1256201_._3_._peg_._1087, 1256201_._3_._peg_._1788, 1256201_._3_._peg_._1859, 1256201_._3_._peg_._1860, 1256201_._3_._peg_._287, 1256201_._3_._peg_._723, 1256201_._3_._peg_._2033, 1256201_._3_._peg_._1951, 1256201_._3_._peg_._349, 1256201_._3_._peg_._350, 1256201_._3_._peg_._1388